Methylglyoxal Metabolism in Escherichia coli (genome 562.22351)
Subsystem of BiGGr 562_22351, a genome-scale metabolic model of Escherichia coli (genome 562.22351). It holds 9 reactions and 12 genes.
The model file names no subsystems; reactions are grouped by the subsystem or pathway that their identifiers have in BiGG, VMH, KEGG or MetaCyc, so a group may be only a fragment of its pathway.

1. methylglyoxal synthase (MGSA), EC 4.2.3.3
   glycerone phosphate(2-) => methylglyoxal + phosphate  (cytosol)
   Genes: PMKJLEBF_02643
   Rhea 17937

2. lactoylglutathione lyase (LGTHL), EC 4.4.1.5
   glutathionate(1-) + methylglyoxal => (R)-S-lactoylglutathionate(1-)  (cytosol)
   Genes: PMKJLEBF_01859
   Rhea 19069

3. hydroxyacylglutathione hydrolase (GLYOX), EC 3.1.2.6
   H2O + (R)-S-lactoylglutathionate(1-) => glutathionate(1-) + hydron + (R)-lactate  (cytosol)
   Genes: PMKJLEBF_03543
   Rhea 25245

4. aldose reductase (methylglyoxal) (ALR2), EC 1.1.1, 1.1.1.-
   hydron + methylglyoxal + NADPH(4-) => hydroxyacetone + NADP(3-)  (cytosol)
   Genes: PMKJLEBF_00316 or PMKJLEBF_03548 or PMKJLEBF_01731 or PMKJLEBF_00325 or (PMKJLEBF_03413 and PMKJLEBF_03416)
   Rhea 27986

5. L-Lactaldehyde:NADP+ 1-oxidoreductase (LALDO3), EC 1.1.1.283, 1.2.1.49
   hydron + methylglyoxal + NADPH(4-) => (S)-lactaldehyde + NADP(3-)  (cytosol)
   Rhea 21748

6. D-Lactaldehyde:NAD+ 1-oxidoreductase (LALDO2x), EC 1.1.1.78, 1.1.1.79
   hydron + methylglyoxal + NADH(2-) => (R)-lactaldehyde + NAD(1-)  (cytosol)
   Genes: PMKJLEBF_04318
   Rhea 24528

7. aldose reductase (methylglyoxal) (nadh) (ALR2x)
   hydron + methylglyoxal + NADH(2-) => hydroxyacetone + NAD(1-)  (cytosol)
   Genes: PMKJLEBF_01741
   Rhea 35615

8. glyoxalase III (GLYOX3), EC 4.2.1.130
   H2O + methylglyoxal => hydron + (R)-lactate  (cytosol)
   Genes: PMKJLEBF_01496
   Rhea 27754

9. Aminoacetone:oxygen oxidoreductase(deaminating)(flavin-containing) (AACTOOR), EC 1.4.3.21, 1.4.3.4, 1.4.3.6
   ammonioacetone + H2O + dioxygen => hydrogen peroxide + methylglyoxal + ammonium  (cytosol)
   Rhea 28186